# Cardiolipin Biosynthesis CL(14:1(9Z)/14:1(11Z)/16:1(11Z)/26:0) (SMP0009582, PW010440)

Organism: Saccharomyces cerevisiae
Category: Metabolite Pathway / Metabolic

## Reactions
1. Hydrogen Ion + Glycerone phosphate + NADPH => NADP + Glycerol 3-phosphate
2. (2E)-Hexadecenoyl-CoA + Glycerol 3-phosphate => Coenzyme A + 1-palmitoylglycerol 3-phosphate; enzyme: Glycerol-3-phosphate O-acyltransferase (GPT2, SCT1)
3. Palmityl-CoA + 1-palmitoylglycerol 3-phosphate => Coenzyme A + PA(14:1(9Z)/14:1(11Z)); enzyme: oleoyl-CoA: lysophosphatidate acyltransferase (LOA1, ALE1, TGL4, SLC1, TGL5)
4. Transport: PA(14:1(9Z)/14:1(11Z)) [Endoplasmic Reticulum] => PA(14:1(9Z)/14:1(11Z)) [Mitochondrial Outer Membrane]; transporter: ERMES COMPLEX (MMM1, MDM12, MDM10, MDM34)
5. Transport: PA(14:1(9Z)/14:1(11Z)) [Mitochondrial Outer Membrane] => PA(14:1(9Z)/14:1(11Z)) [Inner Membrane]; transporter: Ups1/Mdm35p heterodimer (UPS1, MDM35)
6. Cytidine triphosphate + Hydrogen Ion + PA(14:1(9Z)/14:1(11Z)) => CDP-DG(14:1(9Z)/14:1(11Z)) + Pyrophosphate; enzyme: Phosphatidate cytidylyltransferase (CDS1, TAM41); EC 2.7.7.41
7. CDP-DG(14:1(9Z)/14:1(11Z)) + Glycerol 3-phosphate => Cytidine monophosphate + PGP(16:0/16:0) + Hydrogen Ion; enzyme: CDP-diacylglycerol--glycerol-3-phosphate 3-phosphatidyltransferase (PGS1); EC 2.7.8.5
8. Water + PGP(16:0/16:0) => PG(16:0/16:0) + Phosphate; enzyme: Phosphatidylglycerophosphatase GEP4, mitochondrial (GEP4); EC 3.1.3.27
9. PG(16:0/16:0) + CDP-DG(16:1(11Z)/26:0) => Cytidine monophosphate + CL(14:1(9Z)/14:1(11Z)/16:1(11Z)/26:0) + Hydrogen Ion; enzyme: Cardiolipin synthase (CMP-forming) (CRD1); EC 2.7.8.41
10. CL(14:1(9Z)/14:1(11Z)/16:1(11Z)/26:0) => CL(14:1(9Z)/14:1(11Z)/16:1(11Z)/26:0) (the change is not specified)
11. CL(14:1(9Z)/14:1(11Z)/16:1(11Z)/26:0) => 1-MLCL(0:0/16:0/16:0/16:0); enzyme: lipase Cldp1 (CENPK1137D_3078)
12. 1-MLCL(0:0/16:0/16:0/16:0) => 2-MLCL(16:0/16:0/16:0/0:0)
13. 2-MLCL(16:0/16:0/16:0/0:0) => 2-MLCL(16:0/16:0/16:0/0:0) (the change is not specified)
14. 2-MLCL(16:0/16:0/16:0/0:0) => CL(14:1(9Z)/14:1(11Z)/16:1(11Z)/26:0); enzyme: transacylase Taz1p (CENPK1137D_1833)

## Proteins
Glycerol-3-phosphate O-acyltransferase 2 (GPT2, P36148); Glycerol-3-phosphate O-acyltransferase 1 (SCT1, P32784); acyl-CoA:lyso-phospholipid acyltransferase (ALE1, Q08548); Probable 1-acyl-sn-glycerol-3-phosphate acyltransferase (SLC1, P33333); Lipase 4 (TGL4, P36165); Lysophosphatidic acid:oleoyl-CoA acyltransferase 1 (LOA1, Q06508); Lipase 5 (TGL5, Q12043); CDP-diacylglycerol--glycerol-3-phosphate 3-phosphatidyltransferase (PGS1, P25578); Phosphatidate cytidylyltransferase, mitochondrial (TAM41, P53230); Phosphatidylglycerophosphatase GEP4, mitochondrial (GEP4, P38812); Protein UPS1, mitochondrial (UPS1, Q05776); Mitochondrial distribution and morphology protein 34 (MDM34, P53083); Phosphatidate cytidylyltransferase (CDS1, P38221); Mitochondrial distribution and morphology protein 35 (MDM35, O60200); Maintenance of mitochondrial morphology protein 1 (MMM1, P41800); Mitochondrial distribution and morphology protein 10 (MDM10, P18409); Mitochondrial distribution and morphology protein 12 (MDM12, Q92328); Cardiolipin synthase (CMP-forming) (CRD1, Q07560); lipase Cldp1 (CENPK1137D_3078, N1P9W4); transacylase Taz1p (CENPK1137D_1833, N1NWI7)

## Metabolites
(2E)-Hexadecenoyl-CoA; 1-MLCL(0:0/16:0/16:0/16:0); 1-palmitoylglycerol 3-phosphate; 2-MLCL(16:0/16:0/16:0/0:0); CDP-DG(14:1(9Z)/14:1(11Z)); CDP-DG(16:1(11Z)/26:0); CL(14:1(9Z)/14:1(11Z)/16:1(11Z)/26:0); Coenzyme A; Cytidine monophosphate; Cytidine triphosphate; Glycerol 3-phosphate; Glycerone phosphate; Hydrogen Ion; NADP; NADPH; PA(14:1(9Z)/14:1(11Z)); PG(16:0/16:0); PGP(16:0/16:0); Palmityl-CoA; Phosphate; Pyrophosphate; Water

## Description
The biosynthesis of cardiolipin (CL) begins in the endoplasmic reticulum. Glycerone phosphate interacts with an NADPH resulting in the release of NADP and glycerol 3-phosphate. Glycerol 3-phosphate reacts with glycerol-3-phosphate O-acyltransferase resulting in the release of 1-acyl-sn-glycerol 3-phosphate (lysophosphatidic acid or LysoPA). The resulting compound reacts with an acyl-CoA via lysophosphatidate acyltransferase, resulting in the release of a phosphatidic acid (PA or 1,2-diacyl-sn-glycerol 3-phosphate). Phosphatidic acid is transported to the mitochondrial outer membrane. Once in, it gets transported into the mitochondrial inner membrane. The phosphatidic acid reacts with cytidine triphosphate through a phosphatidate cytidyltransferase resulting in the release of a CDP-diacylglycerol (CDP-DG). The resulting compound reacts with a glycerol 3-phosphate through a CDP-diacylglycerol-glycerol-3-phosphate 3-phosphatidyltransferase resulting in the release of cytidine monophosphate and phosphatidylglycerophosphate (PGP). PGP reacts with phosphatidylglycerophosphatase GEP4 resulting in the release of phosphatidylglycerol (PG). PG reacts with a CDP-DG through a cardiolipin synthase resulting in the release of CL and cytidine monophosphate. Cardiolipin remodelling begins with the removal of an acyl chain to form 1-monolysocardiolipin (1-MLCL) via the lipase Cld1p. This is followed by the enzyme Taz1p transferring an acyl chain from a phospholipid (e.g. phosphatidylcholine) to reform cardiolipin.

## References
PMID 8196651, PMID 7961476, PMID 15210723, PMID 7476212, PMID 8789261, PMID 9169874, PMID 11544256, PMID 8196765, PMID 24374639, PMID 7608137, PMID 1332308, PMID 8972579, PMID 8203164